Butanoate metabolism in Corynebacterium ureicelerivorans
Subsystem of Corynebacterium_ureicelerivorans (opencobra/cobratoolbox), a genome-scale metabolic model of Corynebacterium ureicelerivorans. It holds 5 reactions and 3 genes.

reaction | equation | compartment | EC | gene rule | PMID
acetolactate decarboxylase | H+ + (S)-2-Acetolactate → CO2 + (R)-Acetoin | cytosol | 4.1.1.5 | g.244935.CDS.375 | -
acetoin dehydrogenase complex | NAD+ + CoA + (R)-Acetoin ⇌ H+ + NADH + Acetyl-CoA + acetaldehyde | cytosol | - | - | -
R R butanediol dehydrogenase | NAD+ + R R 2 3 Butanediol ⇌ H+ + NADH + (R)-Acetoin | cytosol | 1.1.1.4 | g.244935.CDS.1668 | -
(S,S)-Butane-2,3-diol:NAD+ oxidoreductase | NAD+ + (S,S)-2,3-Butanediol ⇌ H+ + NADH + (S)-Acetoin | cytosol | - | g.244935.CDS.1668 | -
succinate-semialdehyde dehydrogenase (NAD), reversible | H2O + NAD+ + Succinic semialdehyde ⇌ 2 H+ + NADH + Succinate | cytosol | - | g.244935.CDS.1725 | -